A KEGG organism pathway
Organism: Saccharolobus solfataricus SARC-B (Prokaryotes > Archaea > Thermoproteota > Saccharolobus)
Genes are placed on KEGG's reference pathway by orthology. The organism may not use every step.

Reactions:
  1D-myo-Inositol 3-phosphate => myo-Inositol. 1D-myo-Inositol 3-phosphate + H2O <=> myo-Inositol + Orthophosphate (R01187, EC 3.1.3.25). Catalysed by myo-inositol-1(or 4)-monophosphatase: SULB_0217.
  Inositol 1-phosphate => myo-Inositol. Inositol 1-phosphate + H2O <=> myo-Inositol + Orthophosphate (R01185, EC 3.1.3.25). Catalysed by myo-inositol-1(or 4)-monophosphatase: SULB_0217.
  Glycerone phosphate => D-Glyceraldehyde 3-phosphate. D-Glyceraldehyde 3-phosphate <=> Glycerone phosphate (R01015, EC 5.3.1.1). Catalysed by triosephosphate isomerase (TIM): tpiA (SULB_0398).
  myo-Inositol 4-phosphate => myo-Inositol. myo-Inositol 4-phosphate + H2O <=> myo-Inositol + Orthophosphate (R01186, EC 3.1.3.25). Catalysed by myo-inositol-1(or 4)-monophosphatase: SULB_0217.
  D-Glucose 6-phosphate <=> 1D-myo-Inositol 3-phosphate (R07324, EC 5.5.1.4). Catalysed by myo-inositol-1-phosphate synthase: SULB_1351, SULB_1900.

The pathway described above: Inositol phosphate metabolism - Saccharolobus solfataricus SARC-B
KEGG pathway ssol00562
Class: Metabolism > Carbohydrate metabolism
